Thiamine metabolism in Streptococcus agalactiae CCUG 44110
Subsystem of AGORA2 Streptococcus agalactiae CCUG 44110, a genome-scale metabolic model of Streptococcus agalactiae CCUG 44110, version 2.01. It holds 10 reactions and 17 genes.

- Adenylyl-[ThiS protein] + S-sulfanylcysteine-[IscS protein] + NADPH ⇌ AMP + HS-[IscS protein] + NADP+ + Thiocarboxy-[ThiS protein] in the cytosol. tRNA uracil 4-sulfurtransferase, encoded by 1105264.3.833_21.peg.
- ATP + L-cysteine + 1-deoxy-D-xylulose 5-phosphate + L-tyrosine → 4-Hydroxy-benzyl alcohol + 4-Methyl-5-(2-phosphoethyl)-thiazole + L-alanine + AMP + CO2 + H2O + H+ + Diphosphate in the cytosol. thiazole phosphate synthesis, encoded by unknown genes and (WP_000639603.1 or SAG0072_RS115955 or WP_000863502.1 or WP_000173346.1) and unknown genes.
- 2-Methyl-4-amino-5-hydroxymethylpyrimidine diphosphate + 4-Methyl-5-(2-phosphoethyl)-thiazole + H+ → Diphosphate + Thiamin monophosphate in the cytosol. thiamine-phosphate diphosphorylase (EC 2.5.1.3), encoded by SAG0072_RS111855.
- ATP + Thiamin monophosphate → ADP + Thiamine diphosphate in the cytosol. thiamine-phosphate kinase (EC 2.7.4.16), encoded by SAG0072_RS116770 or WP_000241520.1.
- 2-Methyl-4-amino-5-hydroxymethylpyrimidine diphosphate + 4-Methyl-5-[2-(phosphonooxy)ethyl]-1,3-thiazole-2-carboxylate + 2 H+ ⇌ CO2 + Diphosphate + Thiamin monophosphate in the cytosol. Thiamine-phosphate diphosphorylase, encoded by 1105264.3.1902_5.peg.
- ATP + Thiamin → AMP + H+ + Thiamine diphosphate in the cytosol. Thiamin Pyrophosphokinase (Ec 2.7.6.2), encoded by SAG0072_RS118115.
- H2O + Thiamin → 4-Amino-5-hydroxymethyl-2-methylpyrimidine + 4-Methyl-5-(2-hydroxyethyl)-thiazole + H+ in the cytosol. thiaminase (EC 3.5.99.2), encoded by SAG0072_RS0110960 or (SAG0072_RS113080 or WP_001263956.1).
- 4-Amino-5-hydroxymethyl-2-methylpyrimidine + ATP → 4-Amino-2-methyl-5-phosphomethylpyrimidine + ADP + H+ in the cytosol. hydroxymethylpyrimidine kinase (ATP) (EC 2.7.1.49), encoded by SAG0072_RS111865.
- 4-Amino-2-methyl-5-phosphomethylpyrimidine + ATP → 2-Methyl-4-amino-5-hydroxymethylpyrimidine diphosphate + ADP in the cytosol. phosphomethylpyrimidine kinase (EC 2.7.4.7), encoded by 1105264.3.1900_18.peg.
- 4-Methyl-5-(2-hydroxyethyl)-thiazole + ATP → 4-Methyl-5-(2-phosphoethyl)-thiazole + ADP + H+ in the cytosol. hydroxyethylthiazole kinase (EC 2.7.1.50), encoded by SAG0072_RS111860 or WP_000280427.1.